AGORA2 Staphylococcus aureus subsp aureus CIG1213: Pyruvate metabolism
Organism: Staphylococcus aureus subsp aureus CIG1213
22 reactions and 26 genes.

- Aminoacetaldehyde + Water + Nicotinamide adenine dinucleotide ⇌ Glycine + 2 proton + Nicotinamide adenine dinucleotide - reduced in the cytosol. aldehyde dehydrogenase (aminoacetaldehyde, nad[c]) (EC 1.2.1.3), encoded by DH37_RS17520 or DH37_RS16505.
- (R)-Acetoin + Nicotinamide adenine dinucleotide → Diacetyl + proton + Nicotinamide adenine dinucleotide - reduced in the cytosol. acetoin dehydrogenase (EC 1.1.1.5), encoded by DH37_RS07645.
- Carbon dioxide + Nicotinamide adenine dinucleotide - reduced + Succinyl-CoA → 2-Oxoglutarate + Coenzyme A + Nicotinamide adenine dinucleotide in the cytosol. 2-Oxogluterate synthase (EC 1.2.4.2, 1.8.1.4, 2.3.1.61), encoded by DH37_RS13860 or DH37_RS13855.
- D-Glyceraldehyde + proton + Nicotinamide adenine dinucleotide - reduced ⇌ Glycerol + Nicotinamide adenine dinucleotide in the cytosol. alcohol dehydrogenase (glycerol) (EC 1.1.1.1), encoded by DH37_RS10035 or DH37_RS07755.
- glycerone + Phosphoenolpyruvate → Dihydroxyacetone phosphate + Pyruvate in the cytosol. Dihydroxyacetone phosphotransferase (EC 2.7.1.121), encoded by DH37_RS10260 or DH37_RS10260 or DH37_RS10255 or DH37_RS10250.
- D-lactate + Nicotinamide adenine dinucleotide ⇌ proton + Nicotinamide adenine dinucleotide - reduced + Pyruvate in the cytosol. D-Lactate Dehydrogenase (EC 1.1.1.28), encoded by DH37_RS06110 or DH37_RS06285.
- Coenzyme A + Pyruvate → Acetyl-CoA + Formate in the cytosol. pyruvate formate lyase (EC 2.3.1.54), encoded by DH37_RS08110 or DH37_RS08115.
- Acetaldehyde + Coenzyme A + Nicotinamide adenine dinucleotide ⇌ Acetyl-CoA + proton + Nicotinamide adenine dinucleotide - reduced in the cytosol. acetaldehyde dehydrogenase (acetylating) (EC 1.2.1.10), encoded by DH37_RS07755.
- Acetyl-CoA + Carboxybiotin-carboxyl-carrier protein → Holocarboxylase (biotin covalent bound to Lys residue of apoC) + Malonyl-CoA in the cytosol. Acetyl-CoA:carbon-dioxide ligase (ADP-forming) (EC 6.4.1.2), encoded by DH37_RS15260 and DH37_RS15255.
- Acetyl-CoA + hydrogenphosphate ⇌ Acetyl phosphate + Coenzyme A in the cytosol. phosphotransacetylase (EC 2.3.1.8), encoded by DH37_RS09950.
- Acetate + ATP ⇌ Acetyl phosphate + ADP in the cytosol. acetate kinase (EC 2.7.2.1), encoded by DH37_RS15310.
- Acetyl phosphate + Water → Acetate + proton + hydrogenphosphate in the cytosol. acylphosphatase (2) (EC 3.6.1.7), encoded by DH37_RS13815.
- Water + Pyruvate + Ubiquinone-8 → Acetate + Carbon dioxide + Ubiquinol-8 in the cytosol. pyruvate oxidase (EC 1.2.2.2), encoded by DH37_RS06180 or DH37_RS06180.
- proton + Pyruvate → Acetaldehyde + Carbon dioxide in the cytosol. pyruvate decarboxylase (EC 4.1.1.1), encoded by DH37_RS07940.
- Water + (R)-S-lactoylglutathionate(1-) → Reduced glutathione + proton + D-lactate in the cytosol. Hydroxyacylglutathione Hydrolase (EC 3.1.2.6), encoded by DH37_RS14500.
- 2 Ferricytochrome c + D-lactate → 2 Ferrocytochrome C + 2 proton + Pyruvate in the cytosol. D-Lactate dehydrogenase irreversible (EC 1.1.2.4, 1.1.2.5), encoded by DH37_RS06285 or DH37_RS06110.
- D-lactate + Ubiquinone-8 → Pyruvate + Ubiquinol-8 in the cytosol. D-lactate dehydrogenase (EC 1.1.2.4), encoded by DH37_RS06285 or DH37_RS06110.
- Water + (S)-lactaldehyde + Nicotinamide adenine dinucleotide → 2 proton + L-lactate + Nicotinamide adenine dinucleotide - reduced in the cytosol. Lactaldehyde Dehydrogenase (EC 1.2.1.22), encoded by DH37_RS07845.
- 2 Ferricytochrome c + L-lactate → 2 Ferrocytochrome C + 2 proton + Pyruvate in the cytosol. L-Lactate dehydrogenase, irreversible, encoded by DH37_RS08185 or DH37_RS06500.
- L-lactate + Ubiquinone-8 → Pyruvate + Ubiquinol-8 in the cytosol. L-Lactate dehydrogenase (ubiquinone) (EC 1.1.2.3), encoded by DH37_RS06500 or DH37_RS08185.
- L-lactate + Menaquinone 8 → Menaquinol 8 + Pyruvate in the cytosol. L-Lactate dehydrogenase (menaquinone) (EC 1.1.2.3), encoded by DH37_RS08185 or DH37_RS06500.
- L-malate + Nicotinamide adenine dinucleotide phosphate → Carbon dioxide + Nicotinamide adenine dinucleotide phosphate - reduced + Pyruvate in the cytosol. Malic Enzyme (NADP) (EC 1.1.1.40), encoded by DH37_RS15265.

Genes: DH37_RS17520, DH37_RS16505, DH37_RS07755, DH37_RS15260, DH37_RS15255, DH37_RS15310, DH37_RS07645, DH37_RS13815, DH37_RS13860, DH37_RS13855, DH37_RS10035, DH37_RS10260, DH37_RS10255, DH37_RS10250, DH37_RS06285, DH37_RS06110, DH37_RS14500, DH37_RS07845, DH37_RS08185, DH37_RS06500, DH37_RS15265, DH37_RS08110, DH37_RS08115, DH37_RS06180, DH37_RS09950, DH37_RS07940